Model Exported from COBRA Toolbox (aitorres2/Analysis-of-Metabolic-Interactions-in-a-Synthetic-Consortium-Including-Butyrogenic-Gut-Microbes), a genome-scale metabolic model of Bifidobacterium animalis: subsystems with one or two reactions

transport, extracellular
- (R)-Propane-1,2-diol [cytosol] <=> (R)-Propane-1,2-diol [extracellular space]. Assumed Passive Diffusion into Extracellular Space, no gene assigned.
- L-Homoserine [extracellular space] <=> L-Homoserine [cytosol]. Major Facilitator(MFS) TCDB:2.A.1.44.1, no gene assigned.

murein recycling
- L-alanine-D-glutamate-meso-2,6-diaminoheptanedioate [periplasm] + ATP [cytosol] + H2O [cytosol] => L-alanine-D-glutamate-meso-2,6-diaminoheptanedioate [cytosol] + ADP [cytosol] + H+ [cytosol] + Phosphate [cytosol]. Tripeptide (LalaDgluMdap) transport via ABC system (periplasm), encoded by RVCYZ000267 or RVCYZ001117.

s cofactor and prosthetic group biosynthesis, thiamine metabolism
- 4-Hydroxy-benzyl alcohol + Nicotinamide adenine dinucleotide <=> 4-Hydroxybenzaldehyde + H+ + Nicotinamide adenine dinucleotide - reduced in the cytosol. 4 hydroxy benzyl alcohol dehydrogenase, no gene assigned.

4 hydroxyphenylacetate catabolism
- 4-Hydroxyphenylacetate + Flavin adenine dinucleotide reduced + O2 => 3-4-Dihydroxyphenylacetate + Flavin adenine dinucleotide oxidized + H2O in the cytosol. 4 hydroxyphenylacetate 3 monooxygenase FADH2 (EC 1.14.14.9), no gene assigned.

pentose and glucuronate interconversions
- D-Arabitol + Nicotinamide adenine dinucleotide <=> H+ + Nicotinamide adenine dinucleotide - reduced + D-Xylulose in the cytosol. D-arabitol dehydrogenase (EC 1.1.1.11), no gene assigned.

butanoate metabolism
- Diacetyl + H+ + Nicotinamide adenine dinucleotide - reduced => R Acetoin + Nicotinamide adenine dinucleotide in the cytosol. ACTD_1, no gene assigned.
- R Acetoin + Nicotinamide adenine dinucleotide phosphate => Diacetyl + H+ + Nicotinamide adenine dinucleotide phosphate - reduced in the cytosol. Acetoin dehydrogenase, encoded by RVCYZ000102.

unassigned
- 3'-Phosphoadenylylselenate + Reduced thioredoxin => 2 H+ + Adenosine 3',5'-bisphosphate + Selenite + Oxidized thioredoxin in the cytosol. Phosphoadenylyl selenate reductase  thioredoxin, encoded by RVCYZ001010.
- Glutaredoxin (oxidized) + 2 Reduced glutathione => Glutaredoxin (reduced) + Oxidized glutathione in the cytosol. Glutaredoxin reductase (EC 1.8.4.2), no gene assigned.

exchange
- Agmatine [periplasm] + Putrescine [cytosol] <=> Agmatine [cytosol] + Putrescine [periplasm]. Agmatine/putrescine antiporter (periplasm), encoded by RVCYZ000835.
- GTP + Thymidine => DTMP + GDP + H+ in the cytosol. Thymidine kinase GTPThymidine, no gene assigned.

transport, outer membrane
- (2R,4S)-2-methyl-2,3,3,4-tetrahydroxytetrahydrofuran [extracellular space] <=> (2R,4S)-2-methyl-2,3,3,4-tetrahydroxytetrahydrofuran [periplasm]. Ai2 transport, outer membrane, no gene assigned.

ubiquinone and other terpenoid-quinone biosynthesis
- 2-Demethylmenaquinol 8 + S-Adenosyl-L-methionine => S-Adenosyl-L-homocysteine + 3 H+ + Menaquinone 8 in the cytosol. AMMQLT8_2, no gene assigned.

cysteine metabolism
- 3-Sulfino-L-alanine + 2-Oxoglutarate + H+ => 3-Sulfinopyruvate + L-Glutamate in the cytosol. ASPA2, encoded by RVCYZ000409.

other
- Arsenate + 2 H+ + Reduced thioredoxin => Arsenite + H2O + Oxidized thioredoxin in the cytosol. Arsenate reductase (thioredoxin) (EC 1.20.4.1, 1.20.4.4, 1.20.4.-), encoded by RVCYZ001049.

lipid metabolism
- Dihydrolipoamide + Isobutyryl-CoA <=> S-(2-Methylpropanoyl)-dihydrolipoamide + Coenzyme A + H+ in the cytosol. 2-methylpropanoyl-CoA enzyme N6-dihydrolipoyllysine, no gene assigned.
- 3-Methyl-2-oxobutanoate + Lipoamide => S-(2-Methylpropanoyl)-dihydrolipoamide + CO2 in the cytosol. BKDA2, no gene assigned.

s cell envelope biosynthesis, cellulose metabolism
- Cellobiose + H2O => 2 D-Glucose in the periplasm. Beta glucosidase  periplasmic, encoded by RVCYZ001429.

aromatic compound degradation
- Coenzyme A + 4 H+ + O-Succinylbenzoyl-CoA <=> Benzoyl-CoA + Succinyl-CoA in the cytosol. Benzoylsuccinyl-CoA thiolase, no gene assigned.
- Benzoate + 4 H+ + Succinyl-CoA <=> Benzoyl-CoA + Succinate in the cytosol. Succinyl:benzoate CoA transferase, no gene assigned.

cellulose metabolism
- Cellobiose + Phosphate <=> D-Glucose 1-phosphate + D-Glucose in the cytosol. Cellobiose phosphorylase (EC 2.4.1.20), encoded by RVCYZ001315.

redox metabolism
- Carboxymycobactin T (R=8 carbon, final carbon is carboxyl group) [cytosol] + Iron (Fe3+) [extracellular space] + H+ [cytosol] => Iron(III) chelated carboxymycobactin T (R=8 carbon, final carbon is carboxyl group) [cytosol]. CMCBTFL, encoded by RVCYZ000837.
- Iron(III) chelated carboxymycobactin T (R=8 carbon, final carbon is carboxyl group) => Carboxymycobactin T (R=8 carbon, final carbon is carboxyl group) + Iron (Fe3+) + H+ in the cytosol. CMCBTFU, encoded by RVCYZ000837.

carbon metabolism
- Carbon monoxide + 2 Oxidized ferredoxin + H2O <=> CO2 + 2 Reduced ferredoxin + 2 H+ in the cytosol. MNXR26399, no gene assigned.

s heavy metal tolerance
- Copper [cytosol] + H+ [periplasm] + Potassium [periplasm] => Copper [periplasm] + H+ [cytosol] + Potassium [cytosol]. Copper  Cu2  transport out via proton antiport  periplasm, encoded by RVCYZ001138.

s alternate carbon and nitrogen source, d amino acids metabolism
- Flavin adenine dinucleotide oxidized + H2O + D-Methionine => 2-keto-4-methylthiobutyrate + Flavin adenine dinucleotide reduced + Ammonium in the cytosol. D Amino acid dehydrogenase  D met, no gene assigned.

s fatty acid, biosynthesis
- 2 H+ + 2 Nicotinamide adenine dinucleotide phosphate - reduced + 2 O2 + Phosphatidylethanolamine (dihexadecanoyl, n-C16:0) => 4 H2O + 2 Nicotinamide adenine dinucleotide phosphate + Phosphatidylethanolamine (dihexadec-9enoyl, n-C16:1) in the cytosol. PE160 desaturase  pe C160  pe C161d9, no gene assigned.

glycine and serine metabolism
- Nicotinamide adenine dinucleotide phosphate + D-Serine <=> 2-Aminomalonate semialdehyde + H+ + Nicotinamide adenine dinucleotide phosphate - reduced in the cytosol. D-serine dehydrogenase, encoded by RVCYZ001285.

s fatty acid metabolism
- H2O + Pentanoyl-CoA => Coenzyme A + H+ + Pentanoate in the cytosol. Fatty acid CoA thioesterase  pentanoate, encoded by RVCYZ000324.
- ATP + Coenzyme A + Pentanoate => AMP + Diphosphate + Pentanoyl-CoA in the cytosol. Fatty acid  CoA ligase  pentanoate, no gene assigned.

s transport, solvent extrusion
- Formaldehyde [cytosol] + H+ [periplasm] => Formaldehyde [periplasm] + H+ [cytosol]. Formaldehyde extrusion  pp, encoded by RVCYZ001077.

fatty acid metabolism
- 3 H+ + Malonyl CoA + 2 Nicotinamide adenine dinucleotide phosphate - reduced + Octadecanoate (n-C18:0) => Arachidic acid + CO2 + Coenzyme A + H2O + 2 Nicotinamide adenine dinucleotide phosphate in the cytosol. FAS200, encoded by RVCYZ000419.
- 1-hexadecanoyl-sn-glycerol 3-phosphate + H2O <=> Glycerol 3-phosphate + 3 H+ + Hexadecenoate (n-C16:1) in the cytosol. HDECH, no gene assigned.

s phosphate and sulfur
- Flavin mononucleotide reduced + O2 + Taurine => Aminoacetaldehyde + FMN + H2O + H+ + Sulfite in the cytosol. FMN dependent monooxygenase  taurine, no gene assigned.

starch and sucrose metabolism
- H2O + Alpha,alpha'-Trehalose 6-phosphate <=> D-Fructose + D-Glucose 6-phosphate in the cytosol. Beta-fructofuranosidase, no gene assigned.
- Maltose + Phosphate => H2O + Maltose 6'-phosphate in the cytosol. MNXR86162, encoded by RVCYZ000895.

s membrane bioenergetics
- FMN + H+ + Nicotinamide adenine dinucleotide phosphate - reduced => Flavin mononucleotide reduced + Nicotinamide adenine dinucleotide phosphate in the cytosol. FMN reductase  NADPH dependent, encoded by RVCYZ001453.

citric acid cycle
- Flavin adenine dinucleotide reduced + Fumarate => Flavin adenine dinucleotide oxidized + Succinate in the cytosol. FRD (EC 1.3.5.1), encoded by RVCYZ001263 or (RVCYZ001263 and RVCYZ001264).

pep-dependent transporter
- L-fuculose [extracellular space] + Phosphoenolpyruvate [cytosol] => L-Fuculose 1-phosphate [cytosol] + Pyruvate [cytosol]. FUCpts, no gene assigned.

secondary transporters
- Beta D-Galactose [extracellular space] + H+ [extracellular space] => Beta D-Galactose [cytosol] + H+ [cytosol]. GALt2_3, no gene assigned.

s alternate carbon and nitrogen source, amines and polyamines metabolism
- Gamma-glutamyl-gamma-butyraldehyde + H2O + Nicotinamide adenine dinucleotide <=> Gamma-glutamyl-gamma aminobutyric acid + 2 H+ + Nicotinamide adenine dinucleotide - reduced in the cytosol. Gamma glutamyl gamma aminobutyric acid dehydrogenase, no gene assigned.

glucan metabolism
- Beta-1,3/1,4-glucan (Barley, n=4, Glc beta1->3,4 Glc) + 3 H2O => 4 D-Glucose in the cytosol. Glucan hydrolysis by beta-1,4- and beta-1,3 glucosidase, encoded by RVCYZ001429 or RVCYZ001498.
- Beta-1,3/1,4-glucan (Barley, n=6, Glc beta1->3,4 Glc) + 5 H2O => 6 D-Glucose in the cytosol. Glucan hydrolysis by beta-1,4- and beta-1,3 glucosidase, encoded by RVCYZ001429 or RVCYZ001498.

putative transporters
- 4-Aminobutanoate [cytosol] + L-Glutamate [extracellular space] <=> 4-Aminobutanoate [extracellular space] + L-Glutamate [cytosol]. 4-aminobutyrate/glutamate antiport, encoded by RVCYZ000536.

carbohydrate metabolism
- Alpha D-glucose <=> D-Glucose in the cytosol. Aldose 1-epimerase (EC 5.1.3.3), encoded by RVCYZ001088.

methionine metabolism
- Acetate + H+ + L-Homocysteine + Sulfite + Oxidized thioredoxin => O Acetyl L homoserine + Reduced thioredoxin + Thiosulfate in the cytosol. HCYSS2, encoded by RVCYZ000531.
- L-Homocysteine + 5 Methyltetrahydropteroyltri L glutamate C25H36N8O12 <=> Tetrahydropteroyltri L glutamate C24H34N8O12 + L-Methionine in the cytosol. MS_1, no gene assigned.

polyprenyl metabolism
- 2-C-methyl-D-erythritol 2,4-cyclodiphosphate + 2 Reduced ferredoxin => 2 Oxidized ferredoxin + H2O + Hmbpp c in the cytosol. HMEDS, encoded by RVCYZ001175.
- 2 H+ + Hmbpp c + Nicotinamide adenine dinucleotide - reduced => H2O + Isopentenyl diphosphate + Nicotinamide adenine dinucleotide in the cytosol. HMEDR, encoded by RVCYZ001087.

amino acid metabolism: valine, leucine and isoleucine biosynthesis
- (S)-2-Aceto-2-hydroxybutanoate => (R)-3-Hydroxy-3-methyl-2-oxopentanoate in the cytosol. Ketol-acid reductoisomerase, encoded by RVCYZ000847.
- (R)-3-Hydroxy-3-methyl-2-oxopentanoate + H+ + Nicotinamide adenine dinucleotide phosphate - reduced => (R)-2,3-Dihydroxy-3-methylpentanoate + Nicotinamide adenine dinucleotide phosphate in the cytosol. Ketol-acid reductoisomerase, (R)-2,3-Dihydroxy-3-methylpentanoate forming, encoded by RVCYZ000847.

laminarine metabolism
- H2O + Laminaribiose => 2 D-Glucose in the cytosol. Laminaribiase, encoded by RVCYZ001429 or RVCYZ001498.

inositol phosphate metabolism
- D-Glucose 6-phosphate <=> 1D-myo-Inositol 3-phosphate in the cytosol. 1D-myo-inositol-3-phosphate lyase (isomerizing) (EC 5.5.1.4), encoded by RVCYZ000776.

biomass and maintenance functions
- ATP + H2O => ADP + H+ + Phosphate in the cytosol. Nucleoside-triphosphatase (ATP) (EC 3.6.1.15, 3.6.1.3, 3.6.1.5, 3.6.1.8, 3.6.3.1, 3.6.3.10, 3.6.3.11, 3.6.3.12, 3.6.3.14, 3.6.3.15, 3.6.3.16, 3.6.3.17, 3.6.3.18, 3.6.3.19, 3.6.3.2, 3.6.3.20, 3.6.3.21, 3.6.3.22, 3.6.3.23, 3.6.3.24, 3.6.3.25, 3.6.3.26, 3.6.3.27, 3.6.3.28, 3.6.3.29, 3.6.3.3, 3.6.3.30, 3.6.3.31, 3.6.3.32, 3.6.3.33, 3.6.3.34, 3.6.3.35, 3.6.3.36, 3.6.3.37, 3.6.3.38, 3.6.3.39, 3.6.3.4, 3.6.3.40, 3.6.3.41, 3.6.3.42, 3.6.3.43, 3.6.3.44, 3.6.3.46, 3.6.3.47, 3.6.3.48, 3.6.3.49, 3.6.3.5, 3.6.3.50, 3.6.3.51, 3.6.3.52, 3.6.3.53, 3.6.3.54, 3.6.3.6, 3.6.3.7, 3.6.3.8, 3.6.3.9, 3.6.4.1, 3.6.4.10, 3.6.4.11, 3.6.4.12, 3.6.4.13, 3.6.4.2, 3.6.4.3, 3.6.4.4, 3.6.4.5, 3.6.4.6, 3.6.4.7, 3.6.4.8, 3.6.4.9), encoded by RVCYZ001435.
- ATP + H2O => ADP + H+ + Phosphate in the cytosol. ATP maintenance requirement (EC 3.6.1.15, 3.6.1.3, 3.6.1.5, 3.6.1.8, 3.6.3.1, 3.6.3.10, 3.6.3.11, 3.6.3.12, 3.6.3.14, 3.6.3.15, 3.6.3.16, 3.6.3.17, 3.6.3.18, 3.6.3.19, 3.6.3.2, 3.6.3.20, 3.6.3.21, 3.6.3.22, 3.6.3.23, 3.6.3.24, 3.6.3.25, 3.6.3.26, 3.6.3.27, 3.6.3.28, 3.6.3.29, 3.6.3.3, 3.6.3.30, 3.6.3.31, 3.6.3.32, 3.6.3.33, 3.6.3.34, 3.6.3.35, 3.6.3.36, 3.6.3.37, 3.6.3.38, 3.6.3.39, 3.6.3.4, 3.6.3.40, 3.6.3.41, 3.6.3.42, 3.6.3.43, 3.6.3.44, 3.6.3.46, 3.6.3.47, 3.6.3.48, 3.6.3.49, 3.6.3.5, 3.6.3.50, 3.6.3.51, 3.6.3.52, 3.6.3.53, 3.6.3.54, 3.6.3.6, 3.6.3.7, 3.6.3.8, 3.6.3.9, 3.6.4.1, 3.6.4.10, 3.6.4.11, 3.6.4.12, 3.6.4.13, 3.6.4.2, 3.6.4.3, 3.6.4.4, 3.6.4.5, 3.6.4.6, 3.6.4.7, 3.6.4.8, 3.6.4.9), no gene assigned.

nitrogen metabolism
- 2 H+ [periplasm] + Nitrite [periplasm] + 3 Ubiquinol-8 [cytosol] => 2 H2O [periplasm] + Ammonium [periplasm] + 3 Ubiquinone-8 [cytosol]. Nitrite Reductase (Ubiquinole-8, periplasm), no gene assigned.

pyruvate metabolism
- H+ [cytosol] + 2 Sodium [cytosol] + Oxaloacetate [cytosol] => CO2 [cytosol] + 2 Sodium [periplasm] + Pyruvate [cytosol]. Oxaloacetate decarboxylase sodium pump, encoded by RVCYZ000854.

s aromatic acid breakdown
- 5-Carboxy-2-oxohept-3-enedioate + H+ => 2-Hydroxyhepta-2-4-dienedioate + CO2 in the cytosol. OPET decarboxylase, encoded by RVCYZ001370.

sulfur metabolism
- 2 H+ + Adenosine 3',5'-bisphosphate + Sulfate <=> H2O + 3'-Phosphoadenylyl sulfate in the cytosol. PAPSSH (EC 3.6.2.2), no gene assigned.

s aromatic compounds degradation, phenylacetyl coa catabolom
- H+ + Phenylethyl alcohol + Pyrroloquinoline-quinone => Phenylacetaldehyde + Reduced pyrroloquinoline-quinone in the periplasm. PhenylethylalcoholPQQ oxidoreductase, no gene assigned.

vitamins and cofactor biosynthesis
- 3 Flavin adenine dinucleotide oxidized + Protoporphyrinogen IX => 3 Flavin adenine dinucleotide reduced + Protoporphyrin in the cytosol. Protoporphyrinogen oxidase (anaerobic, FAD), encoded by RVCYZ001358.

glycine, serine and threonine metabolism
- H2O + O-Phospho-L-serine => Phosphate + L-Serine in the cytosol. Phosphoserine phosphatase (EC 3.1.3.3), encoded by RVCYZ000197 or RVCYZ000907 or RVCYZ000990.

s transport outer membrane porin
- Raffinose [extracellular space] <=> Raffinose [periplasm]. Raffinose transport transport via diffusion extracellular to periplasm, no gene assigned.

s alternate carbon source
- H2O + Raffinose => D-Fructose + Melibiose in the periplasm. Raffinose hydrolase (EC 3.2.1.26), encoded by RVCYZ001167.

stickland reaction
- Glycine betaine + H+ + Phosphate + Reduced thioredoxin => Acetyl phosphate + H2O + Trimethylamine + Oxidized thioredoxin in the cytosol. SR5, no gene assigned.

oxidative phosphorylation
- Ubiquinol-8 [cytosol] + Tetrathionate [periplasm] => 2 H+ [periplasm] + Ubiquinone-8 [cytosol] + 2 Thiosulfate [periplasm]. Tetrathionate Dehydrogenase ubiquinone 8  periplasm, no gene assigned.

transport of unknown mechanism
- Trimethylamine [extracellular space] <=> Trimethylamine [cytosol]. TMAMt, no gene assigned.

s amino acids and related molecules
- L-Cysteine + H2O => Hydrogen sulfide + Ammonium + Pyruvate in the cytosol. Tryptophanase  L cysteine (EC 4.4.1.1, 4.4.1.28, 4.4.1.8), encoded by RVCYZ000529.
- 2-keto-4-methylthiobutyrate + L-Aspartate => L-Methionine + Oxaloacetate in the cytosol. 2 keto 4 methylthiobutyrate transamination, encoded by RVCYZ001195.

purine and pyrimidine biosynthesis
- H2O + Nicotinamide adenine dinucleotide + Uracil <=> H+ + Nicotinamide adenine dinucleotide - reduced + Barbiturate in the cytosol. MNXR70450, no gene assigned.

Pyruvate metabolism
- ATP + Oxaloacetate <=> ADP + CO2 + Phosphoenolpyruvate in the cytosol. Phosphoenolpyruvate carboxykinase (ATP) (EC 4.1.1.49), no gene assigned.

Citric acid cycle
- Fumarate + H2O <=> L-Malate in the cytosol. Fumarase (EC 4.2.1.2), no gene assigned.
- Fumarate + Ubiquinol-8 <=> Ubiquinone-8 + Succinate in the cytosol. Fumarate reductase (ubiquinol-8), no gene assigned.